Lipids in an organism or community that the file does not name
Subsystem of SRR9206123.asm1 (Gibbons-Lab/2021_microbiome_course_data), a genome-scale metabolic model of an organism or community that the file does not name. It holds 5 reactions and 6 genes.
The model file names no subsystems; reactions are grouped by the subsystem or pathway that their identifiers have in BiGG, VMH, KEGG or MetaCyc, so a group may be only a fragment of its pathway.

- Acetyl-CoA + Decanoyl CoA <-> 3-Oxododecanoyl-CoA + CoA in the cytosol. Acetyl CoA C acyltransferase  decanoyl CoA (EC 2.3.1.16), no gene assigned. Rhea 31183, 31184; KEGG R04742; MetaNetX MNXR95200.
- 2 2-Methylbutanoyl-CoA + O2 -> 2 Trans-2-Methylbut-2-enoyl-CoA + 2 H2O in the cytosol. Acyl CoA dehydrogenase  2 methylbutnoyl CoA (EC 1.3.99.2), encoded by k141_42_154. MetaNetX MNXR95309.
- Decanoyl CoA + NAD+ <-> Trans-Dec-2-enoyl-CoA + H+ + NADH in the cytosol. Acyl CoA dehydrogenase  decanoyl CoA (EC 1.3.99.3), encoded by k141_42_154. MetaNetX MNXR95312.
- NAD+ + Palmitoyl-CoA (n-C16:0CoA) <-> H+ + Trans-Hexadec-2-enoyl-CoA + NADH in the cytosol. Acyl-CoA dehydrogenase (hexadecanoyl-CoA), encoded by k141_42_154. Rhea 46072, 46073; MetaNetX MNXR95316.
- Acetyl-CoA + 17 H+ + 6 Malonyl CoA + 12 NADPH -> 6 CO2 + 7 CoA + 5 H2O + 12 NADP+ + Tetradecanoate (n-C14:0) in the cytosol. B-ketoacyl synthetase (n-C14:0) (EC 2.3.1.41), encoded by (k141_46_498 and k141_47_57 and k141_58_61 and k141_7_22) or (k141_45_402 and k141_46_498 and k141_47_57 and k141_58_61 and k141_7_22). MetaNetX MNXR100917.